Cardiolipin Biosynthesis CL(i-13:0/16:0/16:0/i-16:0) (SMP0235399)

Organism: Homo sapiens
Category: Metabolite Pathway / Metabolic

Description
Cardiolipin (CL) is an important component of the inner mitochondrial membrane where it constitutes about 20% of the total lipid composition. It is essential for the optimal function of numerous enzymes that are involved in mitochondrial energy metabolism (Wikipedia). Cardiolipin biosynthesis occurs mainly in the mitochondria, but there also exists an alternative synthesis route for CDP-diacylglycerol that takes place in the endoplasmic reticulum. This second route may supplement this pathway. All membrane-localized enzymes are coloured dark green in the image. First, dihydroxyacetone phosphate (or glycerone phosphate) from glycolysis is used by the cytosolic enzyme glycerol-3-phosphate dehydrogenase [NAD(+)] to synthesize sn-glycerol 3-phosphate. Second, the mitochondrial outer membrane enzyme glycerol-3-phosphate acyltransferase esterifies an acyl-group to the sn-1 position of sn-glycerol 3-phosphate to form 1-acyl-sn-glycerol 3-phosphate (lysophosphatidic acid or LPA). Third, the enzyme 1-acyl-sn-glycerol-3-phosphate acyltransferase converts LPA into phosphatidic acid (PA or 1,2-diacyl-sn-glycerol 3-phosphate) by esterifying an acyl-group to the sn-2 position of the glycerol backbone. PA is then transferred to the inner mitochondrial membrane to continue cardiolipin synthesis. Fourth, magnesium-dependent phosphatidate cytidylyltransferase catalyzes the conversion of PA into CDP-diacylglycerol. Fifth, CDP-diacylglycerol--glycerol-3-phosphate 3-phosphatidyltransferase synthesizes phosphatidylglycerophosphate (PGP). Sixth, phosphatidylglycerophosphatase and protein-tyrosine phosphatase dephosphorylates PGP to form phosphatidylglycerol (PG). Last, cardiolipin synthase catalyzes the synthesis of cardiolipin by transferring a phosphatidyl group from a second CDP-diacylglycerol to PG. It requires a divalent metal cation cofactor.

Reactions among these elements
1. Dihydroxyacetone phosphate + NADH => Glycerol 3-phosphate + NAD; catalysed by Glycerol-3-phosphate dehydrogenase [NAD(+)], cytoplasmic (GPD1)
2. Isotridecanoyl-CoA + Glycerol 3-phosphate => Coenzyme A + LysoPA(i-13:0/0:0); catalysed by Glycerol-3-phosphate acyltransferase (GPAM)

Proteins
Glycerol-3-phosphate dehydrogenase [NAD(+)], cytoplasmic (GPD1, P21695); 1-Acyl-sn-glycerol-3-phosphate acyltransferase epsilon (AGPAT5, Q9NUQ2); Phosphatidate cytidylyltransferase 2 (CDS2, O95674); CDP-diacylglycerol--glycerol-3-phosphate 3-phosphatidyltransferase, mitochondrial (PGS1, Q32NB8); Phosphatidylglycerophosphatase and protein-tyrosine phosphatase 1 (PTPMT1, Q8WUK0); Cardiolipin synthase (CRLS1, Q9UJA2); Glycerol-3-phosphate acyltransferase

Genes in the diagram
GPAM

Metabolites
Coenzyme A; Cytidine monophosphate; Cytidine triphosphate; Dihydroxyacetone phosphate; Glycerol 3-phosphate; Hydrogen Ion; Isotridecanoyl-CoA; LysoPA(i-13:0/0:0); NAD; NADH; PG(16:0/16:0); Phosphate; Pyrophosphate; Water

References
PMID 16678169, PMID 21173190, PMID 22409430, PMID 16460752, PMID 24549054, PMID 7772607, PMID 14702039, PMID 17974005